A KEGG organism pathway
Organism: Gavia stellata (red-throated loon) (Eukaryotes > Animals > Birds > other Neoaves)
Projected from a reference pathway through KEGG orthologs, so not all of it need apply to this organism.
Only part of this genome's gene assignments is listed here. (part 1 of 2)

## Reaction sequence 1
1. Dimethylallyl diphosphate + Isopentenyl diphosphate <=> Geranyl diphosphate. Dimethylallyl diphosphate + Isopentenyl diphosphate <=> Diphosphate + Geranyl diphosphate (R01658, EC 2.5.1.1). Catalysed by farnesyl diphosphate synthase: FDPS (104264022); geranylgeranyl diphosphate synthase, type III: GGPS1 (104252694).
2. Geranyl diphosphate + Isopentenyl diphosphate <=> trans,trans-Farnesyl diphosphate. Geranyl diphosphate + Isopentenyl diphosphate <=> Diphosphate + trans,trans-Farnesyl diphosphate (R02003, EC 2.5.1.10). Catalysed by farnesyl diphosphate synthase: FDPS; geranylgeranyl diphosphate synthase, type III: GGPS1.
3. trans,trans-Farnesyl diphosphate + Isopentenyl diphosphate <=> Geranylgeranyl diphosphate. trans,trans-Farnesyl diphosphate + Isopentenyl diphosphate <=> Diphosphate + Geranylgeranyl diphosphate (R02061, EC 2.5.1.29). Catalysed by geranylgeranyl diphosphate synthase, type III: GGPS1.

## Reaction sequence 2 (genes listed for only part of it)
1. trans,trans-Farnesyl diphosphate <=> Presqualene diphosphate. 2 trans,trans-Farnesyl diphosphate <=> Diphosphate + Presqualene diphosphate (R00702, EC 2.5.1.21). Catalysed by farnesyl-diphosphate farnesyltransferase: FDFT1 (104264075).
2. Presqualene diphosphate <=> Squalene. Presqualene diphosphate + NADPH + H+ <=> Diphosphate + Squalene + NADP+ (R02872, EC 2.5.1.21). Catalysed by farnesyl-diphosphate farnesyltransferase: FDFT1.
3. Squalene <=> (S)-2,3-Epoxysqualene. Squalene + Oxygen + [Reduced NADPH---hemoprotein reductase] <=> (S)-2,3-Epoxysqualene + [Oxidized NADPH---hemoprotein reductase] + H2O (R02874, EC 1.14.14.17). Catalysed by squalene monooxygenase: SQLE (104261844).
4. (S)-2,3-Epoxysqualene <=> Lanosterol (R03199, EC 5.4.99.7). Catalysed by lanosterol synthase: LSS (104258188).
5. Lanosterol <=> 4,4-Dimethyl-5alpha-cholesta-8,14,24-trien-3beta-ol. Lanosterol + 3 [Reduced NADPH---hemoprotein reductase] + 3 Oxygen <=> 4,4-Dimethyl-5alpha-cholesta-8,14,24-trien-3beta-ol + Formate + 3 [Oxidized NADPH---hemoprotein reductase] + 4 H2O (R05640, EC 1.14.14.154). Catalysed by sterol 14alpha-demethylase: 104251559.
6. 4,4-Dimethyl-5alpha-cholesta-8,14,24-trien-3beta-ol <=> 14-Demethyllanosterol. 14-Demethyllanosterol + NADP+ <=> 4,4-Dimethyl-5alpha-cholesta-8,14,24-trien-3beta-ol + NADPH + H+ (R05639, EC 1.3.1.70). Catalysed by Delta14-sterol reductase (lamin-B receptor): LBR (104256491).
7. 14-Demethyllanosterol <=> 4alpha-Methylzymosterol-4-carboxylate. 14-Demethyllanosterol + 6 Ferrocytochrome b5 + 3 Oxygen + 6 H+ <=> 4alpha-Methylzymosterol-4-carboxylate + 6 Ferricytochrome b5 + 4 H2O (R07509, EC 1.14.18.9). Catalysed by methylsterol monooxygenase: MSMO1 (104251151).
8. 4alpha-Methylzymosterol-4-carboxylate <=> 3-Keto-4-methylzymosterol. 4alpha-Methylzymosterol-4-carboxylate + NADP+ <=> 3-Keto-4-methylzymosterol + NADPH + H+ + CO2 (R07494, EC 1.1.1.170). Catalysed by sterol-4alpha-carboxylate 3-dehydrogenase (decarboxylating): NSDHL (104256585).
9. 3-Keto-4-methylzymosterol <=> 4alpha-Methylzymosterol. 3-Keto-4-methylzymosterol + NADPH + H+ <=> 4alpha-Methylzymosterol + NADP+ (R07495, EC 1.1.1.270). Catalysed by 17beta-estradiol 17-dehydrogenase / 3beta-hydroxysteroid 3-dehydrogenase: HSD17B7 (104260822).
10. 4alpha-Methylzymosterol <=> 4alpha-Carboxy-5alpha-cholesta-8,24-dien-3beta-ol. 4alpha-Methylzymosterol + 6 Ferrocytochrome b5 + 3 Oxygen + 6 H+ <=> 4alpha-Carboxy-5alpha-cholesta-8,24-dien-3beta-ol + 6 Ferricytochrome b5 + 4 H2O (R12403, EC 1.14.18.9). Catalysed by methylsterol monooxygenase: MSMO1.
11. 4alpha-Carboxy-5alpha-cholesta-8,24-dien-3beta-ol <=> Zymosterone. 4alpha-Carboxy-5alpha-cholesta-8,24-dien-3beta-ol + NADP+ <=> Zymosterone + NADPH + H+ + CO2 (R12404, EC 1.1.1.170). Catalysed by sterol-4alpha-carboxylate 3-dehydrogenase (decarboxylating): NSDHL.
12. Zymosterone <=> Zymosterol. Zymosterone + NADPH + H+ <=> Zymosterol + NADP+ (R12405, EC 1.1.1.270). Catalysed by 17beta-estradiol 17-dehydrogenase / 3beta-hydroxysteroid 3-dehydrogenase: HSD17B7.
13. Zymosterol <=> Fecosterol. Reaction R04427.
14. Fecosterol => Episterol. Reaction R07497.
15. Episterol <=> 5-Dehydroepisterol. Episterol + 2 Ferrocytochrome b5 + Oxygen + 2 H+ <=> 5-Dehydroepisterol + 2 Ferricytochrome b5 + 2 H2O (R07491, EC 1.14.19.20). Catalysed by Delta7-sterol 5-desaturase: SC5D (104254208).
16. 5-Dehydroepisterol <=> Ergosta-5,7,22,24(28)-tetraen-3beta-ol. Reaction R07506.
17. Ergosta-5,7,22,24(28)-tetraen-3beta-ol <=> Ergosterol. Reaction R05641.
18. Ergosterol => Vitamin D2. Ergosterol + hn <=> Vitamin D2 (R03677). Non-enzymatic.

## Reaction sequence 3 (genes listed for only part of it)
1. L-Glutamate <=> L-Glutamyl-tRNA(Glu). tRNA(Glu) + L-Glutamate + ATP <=> L-Glutamyl-tRNA(Glu) + Diphosphate + AMP (R05578, EC 6.1.1.17). Catalysed by glutamyl-tRNA synthetase: EARS2 (104250699); bifunctional glutamyl/prolyl-tRNA synthetase: EPRS1 (104250678).
2. L-Glutamyl-tRNA(Glu) <=> (S)-4-Amino-5-oxopentanoate. Reaction R04109.
3. (S)-4-Amino-5-oxopentanoate <=> 5-Aminolevulinate. Reaction R02272.
4. 5-Aminolevulinate <=> Porphobilinogen. 2 5-Aminolevulinate <=> Porphobilinogen + 2 H2O (R00036, EC 4.2.1.24). Catalysed by porphobilinogen synthase: ALAD (104254423).
5. Porphobilinogen <=> Hydroxymethylbilane. 4 Porphobilinogen + H2O <=> Hydroxymethylbilane + 4 Ammonia (R00084, EC 2.5.1.61). Catalysed by hydroxymethylbilane synthase: HMBS (104251363).
6. Hydroxymethylbilane <=> Uroporphyrinogen III. Reaction R03165.
7. Uroporphyrinogen III <=> Coproporphyrinogen III. Uroporphyrinogen III <=> Coproporphyrinogen III + 4 CO2 (R03197, EC 4.1.1.37). Catalysed by uroporphyrinogen decarboxylase: UROD (104256803).
8. Coproporphyrinogen III <=> Protoporphyrinogen IX. Reaction R03220 or R06895.
9. Protoporphyrinogen IX => Protoporphyrin. Reaction R03222 or R09489 or R12605.
10. Protoporphyrin <=> Heme. Protoporphyrin + Fe2+ <=> Heme + 2 H+ (R00310, EC 4.98.1.1). Catalysed by protoporphyrin/coproporphyrin ferrochelatase: FECH (104261143).

## Reaction sequence 4 (genes listed for only part of it)
1. Acetyl-CoA <=> Acetoacetyl-CoA. 2 Acetyl-CoA <=> CoA + Acetoacetyl-CoA (R00238, EC 2.3.1.16, 2.3.1.9). Catalysed by acetyl-CoA C-acetyltransferase: ACAT2 (104251180), ACAT1 (104251835); acetyl-CoA acyltransferase 2: ACAA2 (104263982); acetyl-CoA acyltransferase: HADHB (104251097); acetyl-CoA acyltransferase 1: ACAA1 (104251268).
2. Acetoacetyl-CoA + Acetyl-CoA <=> (S)-3-Hydroxy-3-methylglutaryl-CoA. (S)-3-Hydroxy-3-methylglutaryl-CoA + CoA <=> Acetyl-CoA + H2O + Acetoacetyl-CoA (R01978, EC 2.3.3.10). Catalysed by hydroxymethylglutaryl-CoA synthase: HMGCS1 (104257833).
3. (S)-3-Hydroxy-3-methylglutaryl-CoA <=> (R)-Mevalonate. (R)-Mevalonate + CoA + 2 NADP+ <=> (S)-3-Hydroxy-3-methylglutaryl-CoA + 2 NADPH + 2 H+ (R02082, EC 1.1.1.34). Catalysed by hydroxymethylglutaryl-CoA reductase (NADPH): HMGCR (104251283).
4. (R)-Mevalonate <=> (R)-5-Phosphomevalonate. ATP + (R)-Mevalonate <=> ADP + (R)-5-Phosphomevalonate (R02245, EC 2.7.1.36). Catalysed by mevalonate kinase: MVK (104255471).
5. (R)-5-Phosphomevalonate <=> (R)-5-Diphosphomevalonate. Reaction R03245.
6. (R)-5-Diphosphomevalonate <=> Isopentenyl diphosphate. Reaction R01121.
7. Isopentenyl diphosphate <=> Dimethylallyl diphosphate (R01123, EC 5.3.3.2). Catalysed by isopentenyl-diphosphate Delta-isomerase: IDI1 (104252281).

## Further reactions
  Obtusifoliol <=> 4alpha-Methyl-5alpha-ergosta-8,14,24(28)-trien-3beta-ol. Obtusifoliol + 3 [Reduced NADPH---hemoprotein reductase] + 3 Oxygen <=> 4alpha-Methyl-5alpha-ergosta-8,14,24(28)-trien-3beta-ol + Formate + 3 [Oxidized NADPH---hemoprotein reductase] + 4 H2O (R05731, EC 1.14.14.154). Catalysed by sterol 14alpha-demethylase: 104251559.
  Delta7-Avenasterol <=> 5-Dehydroavenasterol. Delta7-Avenasterol + 2 Ferrocytochrome b5 + Oxygen + 2 H+ <=> 5-Dehydroavenasterol + 2 Ferricytochrome b5 + 2 H2O (R07486, EC 1.14.19.20). Catalysed by Delta7-sterol 5-desaturase: SC5D.
  5-Dehydroavenasterol <=> Isofucosterol (R07487, EC 1.3.1.21). Catalysed by 7-dehydrocholesterol reductase: DHCR7 (104258466).
  Isofucosterol <=> beta-Sitosterol. Isofucosterol + NADPH + H+ <=> beta-Sitosterol + NADP+ (R07488, EC 1.3.1.-). Catalysed by Delta24-sterol reductase: DHCR24 (104253659).
  5-Dehydroepisterol <=> 24-Methylenecholesterol (R07492, EC 1.3.1.21). Catalysed by 7-dehydrocholesterol reductase: DHCR7.
  24-Methylenecholesterol <=> Campesterol. 24-Methylenecholesterol + NADPH + H+ <=> Campesterol + NADP+ (R07493, EC 1.3.1.-). Catalysed by Delta24-sterol reductase: DHCR24.
  OPC8-CoA <=> trans-2-Enoyl-OPC8-CoA. OPC8-CoA + FAD <=> trans-2-Enoyl-OPC8-CoA + FADH2 (R07888, EC 1.3.3.6). Catalysed by acyl-CoA oxidase: ACOX3 (104253943), ACOX1 (104264359).
  3-Oxo-OPC8-CoA <=> OPC6-CoA. OPC6-CoA + Acetyl-CoA <=> CoA + 3-Oxo-OPC8-CoA (R07891, EC 2.3.1.16). Catalysed by acetyl-CoA acyltransferase 1: ACAA1.
  OPC6-CoA <=> trans-2-Enoyl-OPC6-CoA. OPC6-CoA + FAD <=> trans-2-Enoyl-OPC6-CoA + FADH2 (R07892, EC 1.3.3.6). Catalysed by acyl-CoA oxidase: ACOX3, ACOX1.
  3-Oxo-OPC6-CoA <=> OPC4-CoA. OPC4-CoA + Acetyl-CoA <=> CoA + 3-Oxo-OPC6-CoA (R07895, EC 2.3.1.16). Catalysed by acetyl-CoA acyltransferase 1: ACAA1.
  OPC4-CoA <=> trans-2-Enoyl-OPC4-CoA. OPC4-CoA + FAD <=> trans-2-Enoyl-OPC4-CoA + FADH2 (R07896, EC 1.3.3.6). Catalysed by acyl-CoA oxidase: ACOX3, ACOX1.
  3-Oxo-OPC4-CoA <=> (+)-7-Isojasmonic acid CoA. (+)-7-Isojasmonic acid CoA + Acetyl-CoA <=> CoA + 3-Oxo-OPC4-CoA (R07899, EC 2.3.1.16). Catalysed by acetyl-CoA acyltransferase 1: ACAA1.
  3-Methyl-2-oxobutanoic acid <=> L-Valine. L-Valine + 2-Oxoglutarate <=> 3-Methyl-2-oxobutanoic acid + L-Glutamate (R01214, EC 2.6.1.42). Catalysed by branched-chain amino acid aminotransferase: BCAT1 (104264766).
  (S)-3-Methyl-2-oxopentanoic acid <=> L-Isoleucine. L-Isoleucine + 2-Oxoglutarate <=> (S)-3-Methyl-2-oxopentanoic acid + L-Glutamate (R02199, EC 2.6.1.42). Catalysed by branched-chain amino acid aminotransferase: BCAT1.
  Glycolate + Oxygen <=> Glyoxylate + Hydrogen peroxide (R00475, EC 1.1.3.15). Catalysed by (S)-2-hydroxy-acid oxidase: HAO2 (104253865), HAO1 (104260422).
  Hydrogen peroxide <=> Oxygen. 2 Hydrogen peroxide <=> Oxygen + 2 H2O (R00009, EC 1.11.1.6). Catalysed by catalase: CAT (104261230).
  Glyoxylate + L-Glutamate <=> 2-Oxoglutarate + Glycine. Glycine + 2-Oxoglutarate <=> Glyoxylate + L-Glutamate (R00372, EC 2.6.1.44). Catalysed by alanine-glyoxylate transaminase / (R)-3-amino-2-methylpropionate-pyruvate transaminase: AGXT2 (104255249).
  Glycine <=> L-Serine. 5,10-Methylenetetrahydrofolate + Glycine + H2O <=> Tetrahydrofolate + L-Serine (R00945, EC 2.1.2.1). Catalysed by glycine hydroxymethyltransferase: SHMT2 (104261367).
  Hydroxypyruvate <=> D-Glycerate. D-Glycerate + NAD+ <=> Hydroxypyruvate + NADH + H+ (R01388, EC 1.1.1.81). Catalysed by glyoxylate/hydroxypyruvate reductase: GRHPR (104258319).
  Hydroxypyruvate <=> D-Glycerate. D-Glycerate + NADP+ <=> Hydroxypyruvate + NADPH + H+ (R01392, EC 1.1.1.79, 1.1.1.81). Catalysed by glyoxylate/hydroxypyruvate reductase: GRHPR.
  Glycine <=> Ammonia. Glycine + Tetrahydrofolate + NAD+ <=> 5,10-Methylenetetrahydrofolate + Ammonia + CO2 + NADH + H+ (R01221, EC 1.4.1.27). Catalysed by glycine cleavage system P protein (glycine dehydrogenase): GLDC (104261633); dihydrolipoyl dehydrogenase: DLD (104256010); glycine cleavage system H protein: GCSH (104256648).
  alpha-D-Sedoheptulopyranose 7-phosphate <=> 2-epi-5-epi-Valiolone. alpha-D-Sedoheptulopyranose 7-phosphate <=> 2-epi-5-epi-Valiolone + Orthophosphate (R10937, EC 4.2.3.152). Catalysed by 2-epi-5-epi-valiolone synthase: 104261856.
  Riboflavin <=> FMN. ATP + Riboflavin <=> ADP + FMN (R00549, EC 2.7.1.26). Catalysed by riboflavin kinase: RFK (104250456), 104255834.
  4-Hydroxybenzoate + all-trans-Polyprenyl diphosphate <=> 4-Hydroxy-3-polyprenylbenzoate. all-trans-Polyprenyl diphosphate + 4-Hydroxybenzoate <=> 4-Hydroxy-3-polyprenylbenzoate + Diphosphate (R05000, EC 2.5.1.39). Catalysed by 4-hydroxybenzoate polyprenyltransferase: COQ2 (104260135).
  2-Methoxy-6-all-trans-polyprenyl-1,4-benzoquinol <=> 5-Methoxy-2-methyl-3-(all-trans-polyprenyl)benzene-1,4-diol. S-Adenosyl-L-methionine + 2-Methoxy-6-all-trans-polyprenyl-1,4-benzoquinol <=> S-Adenosyl-L-homocysteine + 5-Methoxy-2-methyl-3-(all-trans-polyprenyl)benzene-1,4-diol (R09737, EC 2.1.1.201). Catalysed by 2-methoxy-6-polyprenyl-1,4-benzoquinol methylase: COQ5 (104250401).
  5-Methoxy-2-methyl-3-(all-trans-polyprenyl)benzene-1,4-diol <=> 3-Demethylubiquinol. 5-Methoxy-2-methyl-3-(all-trans-polyprenyl)benzene-1,4-diol + Reduced acceptor + Oxygen <=> 3-Demethylubiquinol + Acceptor + H2O (R12067, EC 1.14.99.60). Catalysed by 3-demethoxyubiquinol 3-hydroxylase: COQ7 (104251392).
  D-Mannose 6-phosphate <=> D-Mannose 1-phosphate (R01818, EC 5.4.2.8). Catalysed by phosphomannomutase: PMM2 (104262846).
  D-Mannose 1-phosphate <=> GDP-mannose. GTP + D-Mannose 1-phosphate <=> Diphosphate + GDP-mannose (R00885, EC 2.7.7.13). Catalysed by mannose-1-phosphate guanylyltransferase: GMPPA (104260730).
  Glycine <=> 5-Aminolevulinate. Succinyl-CoA + Glycine <=> 5-Aminolevulinate + CoA + CO2 (R00830, EC 2.3.1.37). Catalysed by 5-aminolevulinate synthase: ALAS1 (104251233).
  L-Tryptophan <=> Tryptamine. L-Tryptophan <=> Tryptamine + CO2 (R00685, EC 4.1.1.105, 4.1.1.28). Catalysed by aromatic-L-amino-acid/L-tryptophan decarboxylase: DDC (104263015).
  Citrate <=> cis-Aconitate. Citrate <=> cis-Aconitate + H2O (R01325, EC 4.2.1.3). Catalysed by aconitate hydratase: ACO1 (104250781), ACO2 (104256477).
  cis-Aconitate <=> Isocitrate. Isocitrate <=> cis-Aconitate + H2O (R01900, EC 4.2.1.3). Catalysed by aconitate hydratase: ACO1, ACO2.
  (S)-Malate <=> Oxaloacetate. (S)-Malate + NAD+ <=> Oxaloacetate + NADH + H+ (R00342, EC 1.1.1.37). Catalysed by malate dehydrogenase: MDH1 (104255085); malate dehydrogenase: MDH2 (104257226).
  Ammonia <=> L-Glutamine. ATP + L-Glutamate + Ammonia <=> ADP + Orthophosphate + L-Glutamine (R00253, EC 6.3.1.2). Catalysed by glutamine synthetase: GLUL (104261191), 104262736.
  Carbamoyl phosphate <=> L-Citrulline. Carbamoyl phosphate + L-Ornithine <=> Orthophosphate + L-Citrulline (R01398, EC 2.1.3.3). Catalysed by ornithine carbamoyltransferase: OTC (104259076).
  L-Aspartate <=> beta-Alanine. L-Aspartate <=> beta-Alanine + CO2 (R00489, EC 4.1.1.11, 4.1.1.15). Catalysed by glutamate decarboxylase: GAD1 (104253677); sulfinoalanine decarboxylase / aspartate 1-decarboxylase: GADL1 (104260441).
  dTDP-glucose <=> dTDP-4-oxo-6-deoxy-D-glucose. dTDP-glucose <=> dTDP-4-oxo-6-deoxy-D-glucose + H2O (R06513, EC 4.2.1.46). Catalysed by dTDP-glucose 4,6-dehydratase: TGDS (104261638).
  Phenylpyruvate <=> L-Phenylalanine. L-Phenylalanine + 2-Oxoglutarate <=> Phenylpyruvate + L-Glutamate (R00694, EC 2.6.1.1, 2.6.1.5). Catalysed by tyrosine aminotransferase: TAT (104263240); aspartate aminotransferase, cytoplasmic: GOT1 (104258146); aspartate aminotransferase, mitochondrial: GOT2 (104256835).
  24-Methylenecholesterol <=> 24-epi-Campesterol. 24-Methylenecholesterol + NADPH + H+ <=> 24-epi-Campesterol + NADP+ (R11096, EC 1.3.1.-). Catalysed by Delta24-sterol reductase: DHCR24.
  trans,trans-Farnesyl diphosphate <=> ditrans,polycis-Polyprenyl diphosphate. trans,trans-Farnesyl diphosphate + n Isopentenyl diphosphate <=> ditrans,polycis-Polyprenyl diphosphate + n Diphosphate (R05556, EC 2.5.1.87). Catalysed by ditrans,polycis-polyprenyl diphosphate synthase: DHDDS (104255718); dehydrodolichyl diphosphate syntase complex subunit NUS1: NUS1 (104255843).
  trans,trans-Farnesyl diphosphate <=> all-trans-Decaprenyl diphosphate. trans,trans-Farnesyl diphosphate + 7 Isopentenyl diphosphate <=> all-trans-Decaprenyl diphosphate + 7 Diphosphate (R09249, EC 2.5.1.91). Catalysed by decaprenyl-diphosphate synthase subunit 1: PDSS1 (104251223).
  trans,trans-Farnesyl diphosphate <=> S-Farnesyl protein. trans,trans-Farnesyl diphosphate + Protein-cysteine <=> S-Farnesyl protein + Diphosphate (R09844, EC 2.5.1.58). Catalysed by protein farnesyltransferase/geranylgeranyltransferase type-1 subunit alpha: FNTA (104255629).
  S-Farnesyl protein <=> Protein C-terminal S-farnesyl-L-cysteine. S-Farnesyl protein + H2O <=> Protein C-terminal S-farnesyl-L-cysteine + Peptide (R09845, EC 3.4.24.84). Catalysed by STE24 endopeptidase: ZMPSTE24 (104252340).
  Farnesylcysteine <=> 2-trans,6-trans-Farnesal. Farnesylcysteine + Oxygen + H2O <=> 2-trans,6-trans-Farnesal + L-Cysteine + Hydrogen peroxide (R09562, EC 1.8.3.5, 1.8.3.6). Catalysed by prenylcysteine oxidase / farnesylcysteine lyase: PCYOX1 (104253441).
  Lanosterol <=> 4,4-Dimethyl-5alpha-cholesta-8,14,24-trien-3beta-ol. Lanosterol + 6 Reduced ferredoxin + 6 H+ + 3 Oxygen <=> 4,4-Dimethyl-5alpha-cholesta-8,14,24-trien-3beta-ol + Formate + 6 Oxidized ferredoxin + 4 H2O (R12323, EC 1.14.15.36). Catalysed by sterol 14alpha-demethylase: 104251559.
  Zymosterol <=> 5alpha-Cholest-8-en-3beta-ol. Zymosterol + NADPH + H+ <=> 5alpha-Cholest-8-en-3beta-ol + NADP+ (R07498, EC 1.3.1.72). Catalysed by Delta24-sterol reductase: DHCR24.
  Acyl-carrier protein + Malonyl-CoA <=> Malonyl-[acyl-carrier protein]. Malonyl-CoA + Acyl-carrier protein <=> CoA + Malonyl-[acyl-carrier protein] (R01626, EC 2.3.1.39). Catalysed by [acyl-carrier-protein] S-malonyltransferase: MCAT (104250835).
  Acetyl-CoA + Oxaloacetate <=> Citrate. ATP + Citrate + CoA <=> ADP + Orthophosphate + Acetyl-CoA + Oxaloacetate (R00352, EC 2.3.3.8). Catalysed by ATP citrate (pro-S)-lyase: ACLY (104250957).
  Acetyl-CoA <=> Malonyl-CoA. ATP + Acetyl-CoA + HCO3- <=> ADP + Orthophosphate + Malonyl-CoA (R00742, EC 6.4.1.2). Catalysed by acetyl-CoA carboxylase / biotin carboxylase 2: ACACB (104259302); acetyl-CoA carboxylase / biotin carboxylase 1: ACACA (104254663).
  Acetaldehyde <=> Acetate. Acetaldehyde + NAD+ + H2O <=> Acetate + NADH + H+ (R00710, EC 1.2.1.3). Catalysed by aldehyde dehydrogenase (NAD+): ALDH2 (104262877); aldehyde dehydrogenase family 9 member A1: ALDH9A1 (104259204); aldehyde dehydrogenase family 7 member A1: ALDH7A1 (104251018).
  Acetate <=> Acetyl-CoA. ATP + Acetate + CoA <=> AMP + Diphosphate + Acetyl-CoA (R00235, EC 6.2.1.1). Catalysed by acetyl-CoA synthetase: ACSS1 (104262024), 104263464, ACSS2 (104264404).
  Propanoyl-CoA + Acetyl-CoA <=> 2-Methylacetoacetyl-CoA. Propanoyl-CoA + Acetyl-CoA <=> CoA + 2-Methylacetoacetyl-CoA (R00927, EC 2.3.1.16). Catalysed by acetyl-CoA acyltransferase 2: ACAA2; acetyl-CoA acyltransferase: HADHB; acetyl-CoA acyltransferase 1: ACAA1.
  Very-long-chain acyl-CoA + Malonyl-CoA <=> Very-long-chain 3-oxoacyl-CoA. Very-long-chain acyl-CoA + Malonyl-CoA <=> Very-long-chain 3-oxoacyl-CoA + CO2 + CoA (R10825, EC 2.3.1.199). Catalysed by elongation of very long chain fatty acids protein 6: ELOVL6 (104254788); elongation of very long chain fatty acids protein 2: ELOVL2 (104262343); elongation of very long chain fatty acids protein 5: ELOVL5 (104251978); elongation of very long chain fatty acids protein 1: ELOVL1 (104262853); elongation of very long chain fatty acids protein 4: 104257764, ELOVL4 (104260043); elongation of very long chain fatty acids protein 7: ELOVL7 (104251614).
  Malonyl-CoA <=> Dodecanoyl-[acyl-carrier protein]. Malonyl-CoA + Acetyl-CoA <=> Dodecanoyl-[acyl-carrier protein] (R11671). Catalysed by [acyl-carrier-protein] S-malonyltransferase: MCAT.
  4-Hydroxybenzoate + all-trans-Nonaprenyl diphosphate <=> 3-Nonaprenyl-4-hydroxybenzoate. all-trans-Nonaprenyl diphosphate + 4-Hydroxybenzoate <=> Diphosphate + 3-Nonaprenyl-4-hydroxybenzoate (R07273, EC 2.5.1.39). Catalysed by 4-hydroxybenzoate polyprenyltransferase: COQ2.
  (9Z,12Z,15Z)-Octadecatrienoic acid <=> Stearidonic acid. (9Z,12Z,15Z)-Octadecatrienoic acid + Reduced acceptor + Oxygen <=> Stearidonic acid + Acceptor + 2 H2O (R07861, EC 1.14.19.-). Catalysed by acyl-CoA 6-desaturase (Delta-6 desaturase): FADS2 (104261724).
  L-Aspartate <=> Oxaloacetate. L-Aspartate + 2-Oxoglutarate <=> Oxaloacetate + L-Glutamate (R00355, EC 2.6.1.1). Catalysed by aspartate aminotransferase, cytoplasmic: GOT1; aspartate aminotransferase, mitochondrial: GOT2.
  Pyruvate <=> Phosphoenolpyruvate. ATP + Pyruvate <=> ADP + Phosphoenolpyruvate (R00200, EC 2.7.1.40). Catalysed by pyruvate kinase: PKM (104261237).
  Pyruvate <=> Acetyl-CoA. Pyruvate + CoA + NAD+ <=> Acetyl-CoA + CO2 + NADH + H+ (R00209, EC 1.2.1.104). Catalysed by pyruvate dehydrogenase E1 component subunit alpha: PDHA1 (104263001); pyruvate dehydrogenase E1 component subunit beta: PDHB (104251757); dihydrolipoyl dehydrogenase: DLD; pyruvate dehydrogenase E2 component (dihydrolipoyllysine-residue acetyltransferase): DLAT (104250927).
  Oxaloacetate <=> Phosphoenolpyruvate. GTP + Oxaloacetate <=> GDP + Phosphoenolpyruvate + CO2 (R00431, EC 4.1.1.32). Catalysed by phosphoenolpyruvate carboxykinase (GTP): PCK1 (104256731).
  Oxaloacetate <=> Phosphoenolpyruvate. ITP + Oxaloacetate <=> IDP + Phosphoenolpyruvate + CO2 (R00726, EC 4.1.1.32). Catalysed by phosphoenolpyruvate carboxykinase (GTP): PCK1.
  Sinapyl alcohol <=> Syringyl lignin (R03919, EC 1.11.1.7). Catalysed by peroxiredoxin 6: PRDX6 (104264590).
  3,4-Dihydroxy-L-phenylalanine <=> Dopamine. 3,4-Dihydroxy-L-phenylalanine <=> Dopamine + CO2 (R02080, EC 4.1.1.28). Catalysed by aromatic-L-amino-acid/L-tryptophan decarboxylase: DDC.
  Dopamine <=> 3,4-Dihydroxyphenylacetaldehyde. Dopamine + H2O + Oxygen <=> 3,4-Dihydroxyphenylacetaldehyde + Ammonia + Hydrogen peroxide (R04300, EC 1.4.3.21, 1.4.3.4). Catalysed by monoamine oxidase: 104251027; primary-amine oxidase: 104260156.
  L-Tyrosine <=> 3-(4-Hydroxyphenyl)pyruvate. L-Tyrosine + H2O + Oxygen <=> 3-(4-Hydroxyphenyl)pyruvate + Ammonia + Hydrogen peroxide (R00729, EC 1.4.3.2). Catalysed by L-amino-acid oxidase: IL4I1 (104252210).
  L-Tyrosine <=> 3,4-Dihydroxy-L-phenylalanine. L-Tyrosine + Oxygen <=> 3,4-Dihydroxy-L-phenylalanine + H2O (R00731, EC 1.14.18.1). Catalysed by tyrosinase: TYR (104263230).
  L-Tyrosine <=> 3-(4-Hydroxyphenyl)pyruvate. L-Tyrosine + 2-Oxoglutarate <=> 3-(4-Hydroxyphenyl)pyruvate + L-Glutamate (R00734, EC 2.6.1.1, 2.6.1.5). Catalysed by tyrosine aminotransferase: TAT; aspartate aminotransferase, cytoplasmic: GOT1; aspartate aminotransferase, mitochondrial: GOT2.
  L-Tyrosine <=> Tyramine. L-Tyrosine <=> Tyramine + CO2 (R00736, EC 4.1.1.28). Catalysed by aromatic-L-amino-acid/L-tryptophan decarboxylase: DDC.
  Tyramine <=> Dopamine. Tyramine + Oxygen + NADH + H+ <=> Dopamine + NAD+ + H2O (R02383, EC 1.14.18.1). Catalysed by tyrosinase: TYR.
  Coniferyl alcohol <=> Guaiacyl lignin (R02596, EC 1.11.1.7). Catalysed by peroxiredoxin 6: PRDX6.
  4-Coumaryl alcohol <=> p-Hydroxyphenyl lignin (R04007, EC 1.11.1.7). Catalysed by peroxiredoxin 6: PRDX6.
  Dimethylallyl diphosphate <=> tRNA containing 6-isopentenyladenosine. Dimethylallyl diphosphate + tRNA adenine <=> Diphosphate + tRNA containing 6-isopentenyladenosine (R01122, EC 2.5.1.75). Catalysed by tRNA dimethylallyltransferase: TRIT1 (104264142).
  Menaquinone <=> 2,3-Epoxymenaquinone. 2,3-Epoxymenaquinone + Dithiothreitol <=> Menaquinone + Oxidized dithiothreitol + H2O (R09992, EC 1.17.4.4). Catalysed by vitamin-K-epoxide reductase (warfarin-sensitive): VKORC1L1 (104255810).
  Phylloquinone <=> Vitamin K1 epoxide. Phylloquinone + Oxidized dithiothreitol + H2O <=> Vitamin K1 epoxide + Dithiothreitol (R03511, EC 1.17.4.4). Catalysed by vitamin-K-epoxide reductase (warfarin-sensitive): VKORC1L1.
  L-Histidine <=> Histamine. L-Histidine <=> Histamine + CO2 (R01167, EC 4.1.1.22). Catalysed by histidine decarboxylase: HDC (104251321).
  2-Oxoglutarate <=> Succinyl-CoA. 2-Oxoglutarate + CoA + NAD+ <=> Succinyl-CoA + CO2 + NADH + H+ (R08549, EC 1.2.1.105). Catalysed by 2-oxoglutarate dehydrogenase E1 component: OGDHL (104254908), OGDH (104263793); dihydrolipoyl dehydrogenase: DLD; 2-oxoglutarate dehydrogenase E2 component (dihydrolipoamide succinyltransferase): DLST (104262172).
  L-Glutamate <=> L-Glutamyl 5-phosphate. ATP + L-Glutamate <=> ADP + L-Glutamyl 5-phosphate (R00239, EC 2.7.2.11). Catalysed by delta-1-pyrroline-5-carboxylate synthetase: ALDH18A1 (104251383).
  Uroporphyrinogen I <=> Coproporphyrinogen I. Uroporphyrinogen I <=> Coproporphyrinogen I + 4 CO2 (R04972, EC 4.1.1.37). Catalysed by uroporphyrinogen decarboxylase: UROD.
  Heme <=> Biliverdin. Heme + 3 [Reduced NADPH---hemoprotein reductase] + 3 Oxygen <=> Biliverdin + CO + Fe2+ + 3 [Oxidized NADPH---hemoprotein reductase] + 3 H2O (R00311, EC 1.14.14.18). Catalysed by heme oxygenase 1: HMOX1 (104252708); heme oxygenase 2: HMOX2 (104252240).
  Heme <=> Heme O. Heme + H2O + trans,trans-Farnesyl diphosphate <=> Heme O + Diphosphate (R07411, EC 2.5.1.141). Catalysed by heme o synthase: 104256626.
  Heme O <=> Heme A. Heme O + H2O + 2 Acceptor <=> Heme A + 2 Reduced acceptor (R07412, EC 1.17.99.9). Catalysed by heme a synthase: COX15 (104250567).
  3-Phospho-D-glycerate <=> 3-Phospho-D-glyceroyl phosphate. ATP + 3-Phospho-D-glycerate <=> ADP + 3-Phospho-D-glyceroyl phosphate (R01512, EC 2.7.2.3). Catalysed by phosphoglycerate kinase: PGK1 (104254784).
  L-Serine <=> Pyruvate. L-Serine <=> Pyruvate + Ammonia (R00220, EC 4.3.1.19). Catalysed by threonine dehydratase: 104253480.
  L-Serine <=> O-Phospho-L-serine. O-Phospho-L-serine + H2O <=> L-Serine + Orthophosphate (R00582, EC 3.1.3.3). Catalysed by phosphoserine phosphatase: PSPH (104252664).
  O-Phospho-L-serine <=> 3-Phosphonooxypyruvate. O-Phospho-L-serine + 2-Oxoglutarate <=> 3-Phosphonooxypyruvate + L-Glutamate (R04173, EC 2.6.1.52). Catalysed by phosphoserine aminotransferase: PSAT1 (104252109).
  L-Serine <=> L-Cysteine. L-Serine + Hydrogen sulfide <=> L-Cysteine + H2O (R00891, EC 4.2.1.22). Catalysed by cystathionine beta-synthase: 104263995.
  L-Serine <=> L-Cystathionine. L-Serine + L-Homocysteine <=> L-Cystathionine + H2O (R01290, EC 4.2.1.22). Catalysed by cystathionine beta-synthase: 104263995.
  L-Cystathionine <=> L-Cysteine. L-Cystathionine + H2O <=> L-Cysteine + Ammonia + 2-Oxobutanoate (R01001, EC 4.4.1.1). Catalysed by cystathionine gamma-lyase: CTH (104257909).
  L-Cystathionine <=> L-Homocysteine. L-Cystathionine + H2O <=> L-Homocysteine + Ammonia + Pyruvate (R01286, EC 4.4.1.13). Catalysed by kynurenine---oxoglutarate transaminase / cysteine-S-conjugate beta-lyase / glutamine---phenylpyruvate transaminase: KYAT1 (104255425), KYAT3 (104262023).
  L-Homocysteine <=> L-Methionine. 5-Methyltetrahydrofolate + L-Homocysteine <=> Tetrahydrofolate + L-Methionine (R00946, EC 2.1.1.13). Catalysed by 5-methyltetrahydrofolate--homocysteine methyltransferase: MTR (104255950).
  2-Oxo-5-methylthiopentanoic acid <=> Homomethionine. 2-Oxo-5-methylthiopentanoic acid + L-Amino acid <=> Homomethionine + 2-Oxo acid (R08622, EC 2.6.1.-). Catalysed by branched-chain amino acid aminotransferase: BCAT1.
  L-Homocysteine <=> L-Methionine. Betaine + L-Homocysteine <=> N,N-Dimethylglycine + L-Methionine (R02821, EC 2.1.1.5). Catalysed by betaine-homocysteine S-methyltransferase: 104262804.
  D-Glycerate <=> 2-Phospho-D-glycerate. D-Glycerate + ATP <=> 2-Phospho-D-glycerate + ADP (R08572, EC 2.7.1.165). Catalysed by glycerate 2-kinase: GLYCTK (104258811).
  2-Phospho-D-glycerate <=> Phosphoenolpyruvate. 2-Phospho-D-glycerate <=> Phosphoenolpyruvate + H2O (R00658, EC 4.2.1.11). Catalysed by enolase 1/2/3: ENO1 (104251800), ENO2 (104256400); enolase 4: ENO4 (104251803).
  2-Phospho-D-glycerate <=> 3-Phospho-D-glycerate (R01518, EC 5.4.2.11). Catalysed by 2,3-bisphosphoglycerate-dependent phosphoglycerate mutase: PGAM1 (104253294); bisphosphoglycerate/phosphoglycerate mutase: BPGM (104252617).
  Ammonia <=> L-Glutamine. L-Glutamine + H2O <=> L-Glutamate + Ammonia (R00256, EC 3.5.1.2). Catalysed by glutaminase: GLS (104251491).
  L-Proline <=> (S)-1-Pyrroline-5-carboxylate. L-Proline + NAD+ <=> (S)-1-Pyrroline-5-carboxylate + NADH + H+ (R01248, EC 1.5.1.2). Catalysed by pyrroline-5-carboxylate reductase: PYCR1 (104251633).
  L-Proline <=> (S)-1-Pyrroline-5-carboxylate. L-Proline + NADP+ <=> (S)-1-Pyrroline-5-carboxylate + NADPH + H+ (R01251, EC 1.5.1.2). Catalysed by pyrroline-5-carboxylate reductase: PYCR1.
  L-Proline <=> (S)-1-Pyrroline-5-carboxylate. L-Proline + Quinone <=> (S)-1-Pyrroline-5-carboxylate + Hydroquinone (R01253, EC 1.5.5.2). Catalysed by proline dehydrogenase: PRODH (104260693).
  ATP + Glycerol <=> ADP + sn-Glycerol 3-phosphate (R00847, EC 2.7.1.30). Catalysed by glycerol kinase: GK (104251237).
  ADP <=> ATP. ATP + H2O <=> ADP + Orthophosphate (R00086, EC 3.6.1.15, 3.6.1.5, 3.6.1.-). Catalysed by adenosinetriphosphatase: ENTPD2 (104254308); apyrase: ENTPD1 (104257841), 104258117, 104258118, ENTPD3 (104264330); nucleoside-triphosphatase: NTPCR (104252584).
  ATP + 1-Acylglycerol <=> ADP + 1-Acyl-sn-glycerol 3-phosphate (R02757, EC 2.7.1.94). Catalysed by acylglycerol kinase: AGK (104256417).
  Links 1-Acylglycerol and Glycerol. 1-Acylglycerol + H2O <=> Glycerol + Fatty acid (R01351, EC 3.1.1.23). Catalysed by acylglycerol lipase: MGLL (104259255).
  Links Glycerol and D-Glyceraldehyde. Glycerol + NAD+ <=> D-Glyceraldehyde + NADH + H+ (R01036, EC 1.1.1.21). Catalysed by aldehyde reductase: 104254677.
  Links D-Glyceraldehyde and D-Glycerate. D-Glyceraldehyde + NAD+ + H2O <=> D-Glycerate + NADH + H+ (R01752, EC 1.2.1.3). Catalysed by aldehyde dehydrogenase (NAD+): ALDH2; aldehyde dehydrogenase family 9 member A1: ALDH9A1; aldehyde dehydrogenase family 7 member A1: ALDH7A1.
  Links Glycerol and Triacylglycerol. Glycerol + Fatty acid <=> Triacylglycerol (R01350, EC 3.1.1.34). Catalysed by lipoprotein lipase: LPL (104251577).
  Links Triacylglycerol and 1,2-Diacyl-sn-glycerol. Triacylglycerol + H2O <=> 1,2-Diacyl-sn-glycerol + Fatty acid (R02250, EC 3.1.1.3). Catalysed by bile salt-stimulated lipase: CEL (104260575); pancreatic triacylglycerol lipase: 104262443; pancreatic lipase-related protein 3: 104252944; patatin-like phospholipase domain-containing protein 2: 104251186, PNPLA2 (104257470); hepatic triacylglycerol lipase: LIPC (104252120); endothelial lipase: LIPG (104263983).
  1,2-Diacyl-sn-glycerol <=> Phosphatidate. Phosphatidate + H2O <=> 1,2-Diacyl-sn-glycerol + Orthophosphate (R02239, EC 3.1.3.4). Catalysed by phospholipid phosphatase: PLPP2 (104254348), PLPP1 (104260447), PLPP3 (104261731); phosphatidate phosphatase LPIN: LPIN3 (104254989), LPIN2 (104258584), LPIN1 (104259828); diacylglycerol diphosphate phosphatase / phosphatidate phosphatase: PLPP5 (104257172), PLPP4 (104257793).
  Phosphatidylserine <=> Phosphatidylethanolamine. Phosphatidylserine <=> Phosphatidylethanolamine + CO2 (R02055, EC 4.1.1.65). Catalysed by phosphatidylserine decarboxylase: PISD (104257574).
  Phosphatidylethanolamine <=> Phosphatidate. Phosphatidylethanolamine + H2O <=> Ethanolamine + Phosphatidate (R02051, EC 3.1.4.4). Catalysed by phospholipase D1/2: PLD1 (104257049); phospholipase D3/4: PLD4 (104250554), PLD3 (104263455).
  Phosphatidylcholine <=> Phosphatidate. Phosphatidylcholine + H2O <=> Phosphatidate + Choline (R01310, EC 3.1.4.4). Catalysed by phospholipase D1/2: PLD1; phospholipase D3/4: PLD4, PLD3.
  Phosphatidate <=> 1-Acyl-sn-glycerol 3-phosphate. Phosphatidate + CoA <=> 1-Acyl-sn-glycerol 3-phosphate + Acyl-CoA (R02241, EC 2.3.1.51). Catalysed by lysocardiolipin and lysophospholipid acyltransferase: LCLAT1 (104251901); lysophospholipid acyltransferase 1/2: MBOAT2 (104259280), MBOAT1 (104265025); lysophosphatidic acid acyltransferase / lysophosphatidylinositol acyltransferase: AGPAT3 (104254548), AGPAT4 (104254724).

This pathway is Biosynthesis of secondary metabolites - Gavia stellata (red-throated loon).
KEGG pathway gste01110
Class: Pathway map
